Pathway: Fatty acid metabolism - Chryseobacterium lactis
KEGG pathway clac01212
Organism: Chryseobacterium lactis (Prokaryotes > Bacteria > Bacteroidota > Chryseobacterium)
Projected from a reference pathway through KEGG orthologs, so not all of it need apply to this organism.
Class: Pathway map

[Fatty acid biosynthesis, elongation (module M00083, complete in this genome)]
1. Acetyl-[acyl-carrier protein] + Malonyl-[acyl-carrier protein] => Acetoacetyl-[acp]. Acetyl-[acyl-carrier protein] + Malonyl-[acyl-carrier protein] <=> Acetoacetyl-[acp] + CO2 + Acyl-carrier protein (R04355, EC 2.3.1.179, 2.3.1.41). Catalysed by 3-oxoacyl-[acyl-carrier-protein] synthase I: EG342_03625; 3-oxoacyl-[acyl-carrier-protein] synthase II: fabF (EG342_02530), EG342_03555, fabF (EG342_06525), EG342_19450, EG342_19455.
2. Acetoacetyl-[acp] => (3R)-3-Hydroxybutanoyl-[acyl-carrier protein]. (3R)-3-Hydroxybutanoyl-[acyl-carrier protein] + NADP+ <=> Acetoacetyl-[acp] + NADPH + H+ (R04533, EC 1.1.1.100). Catalysed by 3-oxoacyl-[acyl-carrier protein] reductase: fabG (EG342_03630), fabG (EG342_05445), EG342_15405, EG342_19445.
3. (3R)-3-Hydroxybutanoyl-[acyl-carrier protein] => But-2-enoyl-[acyl-carrier protein]. (3R)-3-Hydroxybutanoyl-[acyl-carrier protein] <=> But-2-enoyl-[acyl-carrier protein] + H2O (R04428, EC 4.2.1.59). Catalysed by 3-hydroxyacyl-[acyl-carrier-protein] dehydratase: EG342_03490, EG342_03580, fabZ (EG342_19460); UDP-3-O-[3-hydroxymyristoyl] N-acetylglucosamine deacetylase / 3-hydroxyacyl-[acyl-carrier-protein] dehydratase: EG342_25145.
4. But-2-enoyl-[acyl-carrier protein] => Butyryl-[acp]. Butyryl-[acp] + NAD+ <=> But-2-enoyl-[acyl-carrier protein] + NADH + H+ (R04429, EC 1.3.1.9). Catalysed by enoyl-[acyl-carrier protein] reductase I: EG342_16420; enoyl-[acyl-carrier protein] reductase II: EG342_12915. Alternatively: Butyryl-[acp] + NADP+ <=> But-2-enoyl-[acyl-carrier protein] + NADPH + H+ (R04430, EC 1.3.1.10). Catalysed by enoyl-[acyl-carrier protein] reductase I: EG342_16420.
5. Butyryl-[acp] + Malonyl-[acyl-carrier protein] => 3-Oxohexanoyl-[acp]. Butyryl-[acp] + Malonyl-[acyl-carrier protein] <=> 3-Oxohexanoyl-[acp] + CO2 + Acyl-carrier protein (R04952, EC 2.3.1.179, 2.3.1.41). Catalysed by 3-oxoacyl-[acyl-carrier-protein] synthase I: EG342_03625; 3-oxoacyl-[acyl-carrier-protein] synthase II: fabF, EG342_03555, EG342_19450, EG342_19455.
6. 3-Oxohexanoyl-[acp] => (3R)-3-Hydroxyhexanoyl-[acyl-carrier protein]. (3R)-3-Hydroxyhexanoyl-[acyl-carrier protein] + NADP+ <=> 3-Oxohexanoyl-[acp] + NADPH + H+ (R04953, EC 1.1.1.100). Catalysed by 3-oxoacyl-[acyl-carrier protein] reductase: fabG, EG342_15405, EG342_19445.
7. (3R)-3-Hydroxyhexanoyl-[acyl-carrier protein] => trans-Hex-2-enoyl-[acp]. (3R)-3-Hydroxyhexanoyl-[acyl-carrier protein] <=> trans-Hex-2-enoyl-[acp] + H2O (R04954, EC 4.2.1.59). Catalysed by 3-hydroxyacyl-[acyl-carrier-protein] dehydratase: EG342_03490, EG342_03580, fabZ; UDP-3-O-[3-hydroxymyristoyl] N-acetylglucosamine deacetylase / 3-hydroxyacyl-[acyl-carrier-protein] dehydratase: EG342_25145.
8. trans-Hex-2-enoyl-[acp] => Hexanoyl-[acp]. Hexanoyl-[acp] + NAD+ <=> trans-Hex-2-enoyl-[acp] + NADH + H+ (R04955, EC 1.3.1.9). Catalysed by enoyl-[acyl-carrier protein] reductase I: EG342_16420; enoyl-[acyl-carrier protein] reductase II: EG342_12915. Alternatively: Hexanoyl-[acp] + NADP+ <=> trans-Hex-2-enoyl-[acp] + NADPH + H+ (R04956, EC 1.3.1.10). Catalysed by enoyl-[acyl-carrier protein] reductase I: EG342_16420.
9. Hexanoyl-[acp] + Malonyl-[acyl-carrier protein] => 3-Oxooctanoyl-[acp]. Hexanoyl-[acp] + Malonyl-[acyl-carrier protein] <=> 3-Oxooctanoyl-[acp] + CO2 + Acyl-carrier protein (R04957, EC 2.3.1.179, 2.3.1.41). Catalysed by 3-oxoacyl-[acyl-carrier-protein] synthase I: EG342_03625; 3-oxoacyl-[acyl-carrier-protein] synthase II: fabF, EG342_03555, EG342_19450, EG342_19455.
10. 3-Oxooctanoyl-[acp] => (3R)-3-Hydroxyoctanoyl-[acyl-carrier protein]. (3R)-3-Hydroxyoctanoyl-[acyl-carrier protein] + NADP+ <=> 3-Oxooctanoyl-[acp] + NADPH + H+ (R04536, EC 1.1.1.100). Catalysed by 3-oxoacyl-[acyl-carrier protein] reductase: fabG, EG342_15405, EG342_19445.
11. (3R)-3-Hydroxyoctanoyl-[acyl-carrier protein] => trans-Oct-2-enoyl-[acp]. (3R)-3-Hydroxyoctanoyl-[acyl-carrier protein] <=> trans-Oct-2-enoyl-[acp] + H2O (R04537, EC 4.2.1.59). Catalysed by 3-hydroxyacyl-[acyl-carrier-protein] dehydratase: EG342_03490, EG342_03580, fabZ; UDP-3-O-[3-hydroxymyristoyl] N-acetylglucosamine deacetylase / 3-hydroxyacyl-[acyl-carrier-protein] dehydratase: EG342_25145.
12. trans-Oct-2-enoyl-[acp] => Octanoyl-[acp]. Octanoyl-[acp] + NAD+ <=> trans-Oct-2-enoyl-[acp] + NADH + H+ (R04958, EC 1.3.1.9). Catalysed by enoyl-[acyl-carrier protein] reductase I: EG342_16420; enoyl-[acyl-carrier protein] reductase II: EG342_12915. Alternatively: Octanoyl-[acp] + NADP+ <=> trans-Oct-2-enoyl-[acp] + NADPH + H+ (R04959, EC 1.3.1.10). Catalysed by enoyl-[acyl-carrier protein] reductase I: EG342_16420.
13. Octanoyl-[acp] + Malonyl-[acyl-carrier protein] => 3-Oxodecanoyl-[acp]. Octanoyl-[acp] + Malonyl-[acyl-carrier protein] <=> 3-Oxodecanoyl-[acp] + CO2 + Acyl-carrier protein (R04960, EC 2.3.1.179, 2.3.1.41). Catalysed by 3-oxoacyl-[acyl-carrier-protein] synthase I: EG342_03625; 3-oxoacyl-[acyl-carrier-protein] synthase II: fabF, EG342_03555, EG342_19450, EG342_19455.
14. 3-Oxodecanoyl-[acp] => (3R)-3-Hydroxydecanoyl-[acyl-carrier protein]. (3R)-3-Hydroxydecanoyl-[acyl-carrier protein] + NADP+ <=> 3-Oxodecanoyl-[acp] + NADPH (R04534, EC 1.1.1.100). Catalysed by 3-oxoacyl-[acyl-carrier protein] reductase: fabG, EG342_15405, EG342_19445.
15. (3R)-3-Hydroxydecanoyl-[acyl-carrier protein] => trans-Dec-2-enoyl-[acp]. (3R)-3-Hydroxydecanoyl-[acyl-carrier protein] <=> trans-Dec-2-enoyl-[acp] + H2O (R04535, EC 4.2.1.59). Catalysed by 3-hydroxyacyl-[acyl-carrier-protein] dehydratase: EG342_03490, EG342_03580, fabZ; UDP-3-O-[3-hydroxymyristoyl] N-acetylglucosamine deacetylase / 3-hydroxyacyl-[acyl-carrier-protein] dehydratase: EG342_25145.
16. trans-Dec-2-enoyl-[acp] => Decanoyl-[acp]. Decanoyl-[acp] + NAD+ <=> trans-Dec-2-enoyl-[acp] + NADH + H+ (R04961, EC 1.3.1.9). Catalysed by enoyl-[acyl-carrier protein] reductase I: EG342_16420; enoyl-[acyl-carrier protein] reductase II: EG342_12915. Alternatively: Decanoyl-[acp] + NADP+ <=> trans-Dec-2-enoyl-[acp] + NADPH + H+ (R04962, EC 1.3.1.10). Catalysed by enoyl-[acyl-carrier protein] reductase I: EG342_16420.
17. Decanoyl-[acp] + Malonyl-[acyl-carrier protein] => 3-Oxododecanoyl-[acp]. Decanoyl-[acp] + Malonyl-[acyl-carrier protein] <=> 3-Oxododecanoyl-[acp] + CO2 + Acyl-carrier protein (R04963, EC 2.3.1.179, 2.3.1.41). Catalysed by 3-oxoacyl-[acyl-carrier-protein] synthase I: EG342_03625; 3-oxoacyl-[acyl-carrier-protein] synthase II: fabF, EG342_03555, EG342_19450, EG342_19455.
18. 3-Oxododecanoyl-[acp] => (3R)-3-Hydroxydodecanoyl-[acyl-carrier protein]. (3R)-3-Hydroxydodecanoyl-[acyl-carrier protein] + NADP+ <=> 3-Oxododecanoyl-[acp] + NADPH + H+ (R04964, EC 1.1.1.100). Catalysed by 3-oxoacyl-[acyl-carrier protein] reductase: fabG, EG342_15405, EG342_19445.
19. (3R)-3-Hydroxydodecanoyl-[acyl-carrier protein] => trans-Dodec-2-enoyl-[acp]. (3R)-3-Hydroxydodecanoyl-[acyl-carrier protein] <=> trans-Dodec-2-enoyl-[acp] + H2O (R04965, EC 4.2.1.59). Catalysed by 3-hydroxyacyl-[acyl-carrier-protein] dehydratase: EG342_03490, EG342_03580, fabZ; UDP-3-O-[3-hydroxymyristoyl] N-acetylglucosamine deacetylase / 3-hydroxyacyl-[acyl-carrier-protein] dehydratase: EG342_25145.
20. trans-Dodec-2-enoyl-[acp] => Dodecanoyl-[acyl-carrier protein]. Dodecanoyl-[acyl-carrier protein] + NAD+ <=> trans-Dodec-2-enoyl-[acp] + NADH + H+ (R04724, EC 1.3.1.9). Catalysed by enoyl-[acyl-carrier protein] reductase I: EG342_16420; enoyl-[acyl-carrier protein] reductase II: EG342_12915. Alternatively: Dodecanoyl-[acyl-carrier protein] + NADP+ <=> trans-Dodec-2-enoyl-[acp] + NADPH + H+ (R04725, EC 1.3.1.10). Catalysed by enoyl-[acyl-carrier protein] reductase I: EG342_16420.
21. Dodecanoyl-[acyl-carrier protein] + Malonyl-[acyl-carrier protein] => 3-Oxotetradecanoyl-[acp]. Dodecanoyl-[acyl-carrier protein] + Malonyl-[acyl-carrier protein] <=> 3-Oxotetradecanoyl-[acp] + CO2 + Acyl-carrier protein (R04726, EC 2.3.1.179, 2.3.1.41). Catalysed by 3-oxoacyl-[acyl-carrier-protein] synthase I: EG342_03625; 3-oxoacyl-[acyl-carrier-protein] synthase II: fabF, EG342_03555, EG342_19450, EG342_19455.
22. 3-Oxotetradecanoyl-[acp] => (3R)-3-Hydroxytetradecanoyl-[acyl-carrier protein]. (3R)-3-Hydroxytetradecanoyl-[acyl-carrier protein] + NADP+ <=> 3-Oxotetradecanoyl-[acp] + NADPH + H+ (R04566, EC 1.1.1.100). Catalysed by 3-oxoacyl-[acyl-carrier protein] reductase: fabG, EG342_15405, EG342_19445.
23. (3R)-3-Hydroxytetradecanoyl-[acyl-carrier protein] => trans-Tetradec-2-enoyl-[acp]. (3R)-3-Hydroxytetradecanoyl-[acyl-carrier protein] <=> trans-Tetradec-2-enoyl-[acp] + H2O (R04568, EC 4.2.1.59). Catalysed by 3-hydroxyacyl-[acyl-carrier-protein] dehydratase: EG342_03490, EG342_03580, fabZ; UDP-3-O-[3-hydroxymyristoyl] N-acetylglucosamine deacetylase / 3-hydroxyacyl-[acyl-carrier-protein] dehydratase: EG342_25145.
24. trans-Tetradec-2-enoyl-[acp] => Tetradecanoyl-[acp]. Tetradecanoyl-[acp] + NAD+ <=> trans-Tetradec-2-enoyl-[acp] + NADH + H+ (R04966, EC 1.3.1.9). Catalysed by enoyl-[acyl-carrier protein] reductase I: EG342_16420; enoyl-[acyl-carrier protein] reductase II: EG342_12915. Alternatively: Tetradecanoyl-[acp] + NADP+ <=> trans-Tetradec-2-enoyl-[acp] + NADPH + H+ (R04967, EC 1.3.1.10). Catalysed by enoyl-[acyl-carrier protein] reductase I: EG342_16420.
25. Tetradecanoyl-[acp] + Malonyl-[acyl-carrier protein] => 3-Oxohexadecanoyl-[acp]. Tetradecanoyl-[acp] + Malonyl-[acyl-carrier protein] <=> 3-Oxohexadecanoyl-[acp] + CO2 + Acyl-carrier protein (R04968, EC 2.3.1.179, 2.3.1.41). Catalysed by 3-oxoacyl-[acyl-carrier-protein] synthase I: EG342_03625; 3-oxoacyl-[acyl-carrier-protein] synthase II: fabF, EG342_03555, EG342_19450, EG342_19455.
26. 3-Oxohexadecanoyl-[acp] => (3R)-3-Hydroxypalmitoyl-[acyl-carrier protein]. (3R)-3-Hydroxypalmitoyl-[acyl-carrier protein] + NADP+ <=> 3-Oxohexadecanoyl-[acp] + NADPH + H+ (R04543, EC 1.1.1.100). Catalysed by 3-oxoacyl-[acyl-carrier protein] reductase: fabG, EG342_15405, EG342_19445.
27. (3R)-3-Hydroxypalmitoyl-[acyl-carrier protein] => trans-Hexadec-2-enoyl-[acp]. (3R)-3-Hydroxypalmitoyl-[acyl-carrier protein] <=> trans-Hexadec-2-enoyl-[acp] + H2O (R04544, EC 4.2.1.59). Catalysed by 3-hydroxyacyl-[acyl-carrier-protein] dehydratase: EG342_03490, EG342_03580, fabZ; UDP-3-O-[3-hydroxymyristoyl] N-acetylglucosamine deacetylase / 3-hydroxyacyl-[acyl-carrier-protein] dehydratase: EG342_25145.
28. trans-Hexadec-2-enoyl-[acp] => Hexadecanoyl-[acp]. Hexadecanoyl-[acp] + NAD+ <=> trans-Hexadec-2-enoyl-[acp] + NADH + H+ (R04969, EC 1.3.1.9). Catalysed by enoyl-[acyl-carrier protein] reductase I: EG342_16420; enoyl-[acyl-carrier protein] reductase II: EG342_12915. Alternatively: Hexadecanoyl-[acp] + NADP+ <=> trans-Hexadec-2-enoyl-[acp] + NADPH + H+ (R04970, EC 1.3.1.10). Catalysed by enoyl-[acyl-carrier protein] reductase I: EG342_16420.

[Fatty acid biosynthesis, initiation (module M00082, complete in this genome)]
1. Acetyl-CoA => Malonyl-CoA. ATP + Acetyl-CoA + HCO3- <=> ADP + Orthophosphate + Malonyl-CoA (R00742, EC 6.4.1.2). Catalysed by acetyl-CoA carboxylase, biotin carboxylase subunit: accC (EG342_02950); acetyl-CoA carboxylase carboxyl transferase subunit alpha: EG342_02990; acetyl-CoA carboxylase carboxyl transferase subunit beta: accD (EG342_05815); acetyl-CoA carboxylase biotin carboxyl carrier protein: accB (EG342_02945).
2. Malonyl-CoA => Malonyl-[acyl-carrier protein]. Malonyl-CoA + Acyl-carrier protein <=> CoA + Malonyl-[acyl-carrier protein] (R01626, EC 2.3.1.39). Catalysed by [acyl-carrier-protein] S-malonyltransferase: fabD (EG342_07390).
3. From the substrate of step 1: Acetyl-CoA => Acetyl-[acyl-carrier protein]. Reaction R01624. No gene is listed for this step.
4. Acetyl-[acyl-carrier protein] + Malonyl-[acyl-carrier protein] => Acetoacetyl-[acp]. Reaction R04355 (EG342_03625, fabF, EG342_03555, EG342_19450, EG342_19455), as in step 1 of module M00083.
- Alternative to steps 3-4: Acetyl-CoA + Malonyl-[acyl-carrier protein] => Acetoacetyl-[acp]. Acetyl-CoA + Malonyl-[acyl-carrier protein] <=> Acetoacetyl-[acp] + CoA + CO2 (R10707, EC 2.3.1.180). Catalysed by 3-oxoacyl-[acyl-carrier-protein] synthase III: EG342_03485, EG342_07170, EG342_14290, EG342_16990, EG342_23360.

[Further reactions]
- (S)-3-Hydroxyhexadecanoyl-CoA <=> 3-Oxopalmitoyl-CoA. (S)-3-Hydroxyhexadecanoyl-CoA + NAD+ <=> 3-Oxopalmitoyl-CoA + NADH + H+ (R04737, EC 1.1.1.35). Catalysed by 3-hydroxyacyl-CoA dehydrogenase: EG342_16905.
- 3-Oxopalmitoyl-CoA <=> Tetradecanoyl-CoA + Acetyl-CoA. Tetradecanoyl-CoA + Acetyl-CoA <=> CoA + 3-Oxopalmitoyl-CoA (R03991, EC 2.3.1.16). Catalysed by acetyl-CoA acyltransferase: EG342_16895.
- (S)-3-Hydroxytetradecanoyl-CoA <=> 3-Oxotetradecanoyl-CoA. (S)-3-Hydroxytetradecanoyl-CoA + NAD+ <=> 3-Oxotetradecanoyl-CoA + NADH (R04739, EC 1.1.1.35). Catalysed by 3-hydroxyacyl-CoA dehydrogenase: EG342_16905.
- 3-Oxotetradecanoyl-CoA <=> Lauroyl-CoA + Acetyl-CoA. Lauroyl-CoA + Acetyl-CoA <=> CoA + 3-Oxotetradecanoyl-CoA (R03858, EC 2.3.1.16). Catalysed by acetyl-CoA acyltransferase: EG342_16895.
- (S)-3-Hydroxydodecanoyl-CoA <=> 3-Oxododecanoyl-CoA. (S)-3-Hydroxydodecanoyl-CoA + NAD+ <=> 3-Oxododecanoyl-CoA + NADH + H+ (R04741, EC 1.1.1.35). Catalysed by 3-hydroxyacyl-CoA dehydrogenase: EG342_16905.
- 3-Oxododecanoyl-CoA <=> Decanoyl-CoA + Acetyl-CoA. Decanoyl-CoA + Acetyl-CoA <=> CoA + 3-Oxododecanoyl-CoA (R04742, EC 2.3.1.16). Catalysed by acetyl-CoA acyltransferase: EG342_16895.
- (S)-Hydroxydecanoyl-CoA <=> 3-Oxodecanoyl-CoA. (S)-Hydroxydecanoyl-CoA + NAD+ <=> 3-Oxodecanoyl-CoA + NADH + H+ (R04743, EC 1.1.1.35). Catalysed by 3-hydroxyacyl-CoA dehydrogenase: EG342_16905.
- 3-Oxodecanoyl-CoA <=> Octanoyl-CoA + Acetyl-CoA. Octanoyl-CoA + Acetyl-CoA <=> CoA + 3-Oxodecanoyl-CoA (R03778, EC 2.3.1.16). Catalysed by acetyl-CoA acyltransferase: EG342_16895.
- (S)-3-Hydroxyoctanoyl-CoA <=> 3-Oxooctanoyl-CoA. (S)-3-Hydroxyoctanoyl-CoA + NAD+ <=> 3-Oxooctanoyl-CoA + NADH + H+ (R04745, EC 1.1.1.35). Catalysed by 3-hydroxyacyl-CoA dehydrogenase: EG342_16905.
- 3-Oxooctanoyl-CoA <=> Hexanoyl-CoA + Acetyl-CoA. Hexanoyl-CoA + Acetyl-CoA <=> CoA + 3-Oxooctanoyl-CoA (R04747, EC 2.3.1.16). Catalysed by acetyl-CoA acyltransferase: EG342_16895.
- (S)-Hydroxyhexanoyl-CoA <=> 3-Oxohexanoyl-CoA. (S)-Hydroxyhexanoyl-CoA + NAD+ <=> 3-Oxohexanoyl-CoA + NADH + H+ (R04748, EC 1.1.1.35). Catalysed by 3-hydroxyacyl-CoA dehydrogenase: EG342_16905.
- 3-Oxohexanoyl-CoA <=> Butanoyl-CoA + Acetyl-CoA. Acetyl-CoA + Butanoyl-CoA <=> CoA + 3-Oxohexanoyl-CoA (R01177, EC 2.3.1.16, 2.3.1.9). Catalysed by acetyl-CoA C-acetyltransferase: EG342_06530, EG342_16720, EG342_18940; acetyl-CoA acyltransferase: EG342_16895.
- (S)-3-Hydroxybutanoyl-CoA <=> Acetoacetyl-CoA. (S)-3-Hydroxybutanoyl-CoA + NAD+ <=> Acetoacetyl-CoA + NADH + H+ (R01975, EC 1.1.1.35). Catalysed by 3-hydroxyacyl-CoA dehydrogenase: EG342_16905.
- Acetoacetyl-CoA <=> Acetyl-CoA. 2 Acetyl-CoA <=> CoA + Acetoacetyl-CoA (R00238, EC 2.3.1.16, 2.3.1.9). Catalysed by acetyl-CoA C-acetyltransferase: EG342_06530, EG342_16720, EG342_18940; acetyl-CoA acyltransferase: EG342_16895.
- Hexadecanoic acid => Palmitoyl-CoA. ATP + Hexadecanoic acid + CoA <=> AMP + Palmitoyl-CoA + Diphosphate (R01280, EC 6.2.1.3). Catalysed by long-chain-fatty-acid---CoA ligase: EG342_13645, EG342_23650.
- Hexadecanoyl-[acp] => 3-Oxostearoyl-[acp]. Hexadecanoyl-[acp] + Malonyl-[acyl-carrier protein] <=> 3-Oxostearoyl-[acp] + Acyl-carrier protein + CO2 (R07762, EC 2.3.1.179, 2.3.1.41). Catalysed by 3-oxoacyl-[acyl-carrier-protein] synthase I: EG342_03625; 3-oxoacyl-[acyl-carrier-protein] synthase II: fabF, EG342_03555, EG342_19450, EG342_19455.
- 3-Oxostearoyl-[acp] => (3R)-3-Hydroxyoctadecanoyl-[acyl-carrier protein]. 3-Oxostearoyl-[acp] + NADPH + H+ <=> (3R)-3-Hydroxyoctadecanoyl-[acyl-carrier protein] + NADP+ (R07763, EC 1.1.1.100). Catalysed by 3-oxoacyl-[acyl-carrier protein] reductase: fabG, EG342_15405, EG342_19445.
- (3R)-3-Hydroxyoctadecanoyl-[acyl-carrier protein] => (2E)-Octadecenoyl-[acp]. (3R)-3-Hydroxyoctadecanoyl-[acyl-carrier protein] <=> (2E)-Octadecenoyl-[acp] + H2O (R07764, EC 2.3.1.-, 4.2.1.-). Catalysed by 3-hydroxyacyl-[acyl-carrier-protein] dehydratase: EG342_03490, EG342_03580, fabZ.
- (2E)-Octadecenoyl-[acp] => Octadecanoyl-[acyl-carrier protein]. (2E)-Octadecenoyl-[acp] + NADH + H+ <=> Octadecanoyl-[acyl-carrier protein] + NAD+ (R07765, EC 1.3.1.9). Catalysed by enoyl-[acyl-carrier protein] reductase I: EG342_16420; enoyl-[acyl-carrier protein] reductase II: EG342_12915.
- Links Octadecanoyl-[acyl-carrier protein] and Oleoyl-[acyl-carrier protein]. Octadecanoyl-[acyl-carrier protein] + 2 Reduced ferredoxin + Oxygen + 2 H+ <=> Oleoyl-[acyl-carrier protein] + 2 Oxidized ferredoxin + 2 H2O (R03370, EC 1.14.19.2). Catalysed by acyl-[acyl-carrier protein] desaturase: EG342_16485.

[Modules complete in this genome]
- beta-Oxidation, acyl-CoA synthesis (M00086)
- Fatty acid biosynthesis, initiation (M00082)
- Fatty acid biosynthesis, elongation (M00083)
